Carbon fixation in photosynthetic organisms in Methanoculleus marisnigri (strain ATCC 35101 / DSM 1498 / JR1)
Subsystem of Path2Models BMID000000141782, a genome-scale metabolic model of Methanoculleus marisnigri (strain ATCC 35101 / DSM 1498 / JR1). It holds 17 reactions and 30 genes.
The model assigns no subsystems; reactions are grouped by the KEGG pathway of their KEGG reaction, so a group may be only a fragment of its pathway. Arrows are two-way because the pipeline did not curate directions.

1. D-fructose-1,6-bisphosphate D-glyceraldehyde-3-phosphate-lyase (glycerone-phosphate-forming), EC 4.1.2.13
   D-fructofuranose 1,6-bisphosphate(4-) <-> D-glyceraldehyde 3-phosphate + glycerone phosphate  (intracellular)
   Genes: MEMAR_RS06385 or MEMAR_RS06390 or MEMAR_RS06700 or fbp or MetaCyc_GH7L_1328_MONOMER or MetaCyc_GH7L_1329_MONOMER or MetaCyc_GH7L_1393_MONOMER

2. D-glyceraldehyde-3-phosphate aldose-ketose-isomerase, EC 5.3.1.1
   glycerone phosphate <-> D-glyceraldehyde 3-phosphate  (intracellular)
   Genes: tpiA or MetaCyc_GH7L_1318_MONOMER

3. D-glyceraldehyde-3-phosphate:NAD+ oxidoreductase (phosphorylating), EC 1.2.1.12, 1.2.1.13, 1.2.1.59
   H(+) + NADH(2-) + 3-phosphonato-D-glyceroyl phosphate(4-) <-> D-glyceraldehyde 3-phosphate + NAD(+) + phosphate  (intracellular)
   Genes: MEMAR_RS12325

4. D-glyceraldehyde-3-phosphate:NADP+ oxidoreductase (phosphorylating), EC 1.2.1.13, 1.2.1.59
   H(+) + 3-phosphonato-D-glyceroyl phosphate(4-) + NADPH <-> NADP(+) + D-glyceraldehyde 3-phosphate + phosphate  (intracellular)
   Genes: MEMAR_RS12325 or MetaCyc_GH7L_2551_MONOMER

5. (S)-malate:NADP+ oxidoreductase, EC 1.1.1.299, 1.1.1.82
   H(+) + oxaloacetate + NADPH <-> NADP(+) + (S)-malate  (intracellular)
   Genes: MEMAR_RS03895 or MEMAR_RS12065 or MetaCyc_GH7L_812_MONOMER

6. (S)-malate:NAD+ oxidoreductase, EC 1.1.1.299, 1.1.1.37, 1.1.1.38
   H(+) + NADH(2-) + oxaloacetate <-> NAD(+) + (S)-malate  (intracellular)
   Genes: MEMAR_RS03895 or MEMAR_RS12065 or MetaCyc_GH7L_2498_MONOMER

7. (S)-malate:NAD+ oxidoreductase (decarboxylating), EC 1.1.1.38, 1.1.1.39, 1.1.1.40, 4.1.1.3
   NAD(+) + (S)-malate <-> NADH(2-) + CO(2) + pyruvate  (intracellular)
   Genes: MetaCyc_GH7L_812_MONOMER

8. 3-phospho-D-glycerate carboxy-lyase (dimerizing; D-ribulose-1,5-bisphosphate-forming), EC 4.1.1.39
   2 H(+) + 2 3-phospho-D-glycerate <-> D-ribulose 1,5-bisphosphate(4-) + CO(2) + H2O  (intracellular)
   Genes: rbcL or MetaCyc_GH7L_1351_MONOMER

9. (S)-Malate:NADP+ oxidoreductase(oxaloacetate-decarboxylating), EC 1.1.1.38, 1.1.1.39, 1.1.1.40, 4.1.1.3
   CO(2) + pyruvate + NADPH <-> NADP(+) + (S)-malate  (intracellular)
   Genes: MetaCyc_GH7L_812_MONOMER

10. ATP:oxaloacetate carboxy-lyase (transphosphorylating;phosphoenolpyruvate-forming), EC 4.1.1.49
   CO(2) + ADP + phosphoenolpyruvate <-> ATP + oxaloacetate  (intracellular)

11. L-Aspartate:2-oxoglutarate aminotransferase, EC 2.6.1.1
   oxaloacetate + L-glutamate <-> 2-oxoglutarate + L-aspartate(1-)  (intracellular)
   Genes: MEMAR_RS00290 or MEMAR_RS07370 or MetaCyc_GH7L_59_MONOMER

12. L-Alanine:2-oxoglutarate aminotransferase, EC 2.6.1.2
   pyruvate + L-glutamate <-> 2-oxoglutarate + L-alanine zwitterion  (intracellular)
   Genes: MEMAR_RS00290 or MEMAR_RS07370

13. ATP:D-ribulose-5-phosphate 1-phosphotransferase, EC 2.7.1.19
   H(+) + D-ribulose 1,5-bisphosphate(4-) + ADP <-> D-ribulose 5-phosphate(2-) + ATP  (intracellular)
   Genes: MEMAR_RS09545 or MetaCyc_GH7L_1979_MONOMER

14. D-ribose-5-phosphate aldose-ketose-isomerase, EC 5.3.1.20, 5.3.1.6
   D-ribulose 5-phosphate(2-) <-> D-ribose 5-phosphate  (intracellular)
   Genes: rpiA or MetaCyc_GH7L_1412_MONOMER

15. Sedoheptulose 1,7-bisphosphate D-glyceraldehyde-3-phosphate-lyase, EC 4.1.2.-, 4.1.2.13
   D-erythrose 4-phosphate(2-) + glycerone phosphate <-> sedoheptulose 1,7-bisphosphate(4-)  (intracellular)
   Genes: MEMAR_RS06385 or MEMAR_RS06390 or MEMAR_RS06700 or fbp

16. D-Fructose-1,6-bisphosphate 1-phosphohydrolase, EC 3.1.3.11
   H2O + D-fructofuranose 1,6-bisphosphate(4-) <-> beta-D-fructofuranose 6-phosphate(2-) + phosphate  (intracellular)
   Genes: fbp or pfkA or MEMAR_RS06705

17. ATP:3-phospho-D-glycerate 1-phosphotransferase, EC 2.7.2.3
   3-phosphonato-D-glyceroyl phosphate(4-) + ADP <-> 3-phospho-D-glycerate + ATP  (intracellular)
   Genes: MEMAR_RS01375 or MEMAR_RS04560 or MetaCyc_GH7L_292_MONOMER or MetaCyc_GH7L_945_MONOMER

Genes: MEMAR_RS06385, MEMAR_RS06390, MEMAR_RS06700, fbp, MetaCyc_GH7L_1328_MONOMER, MetaCyc_GH7L_1329_MONOMER, MetaCyc_GH7L_1393_MONOMER, tpiA, MetaCyc_GH7L_1318_MONOMER, pfkA, MEMAR_RS06705, MEMAR_RS01375, MEMAR_RS04560, MetaCyc_GH7L_292_MONOMER, MetaCyc_GH7L_945_MONOMER, MEMAR_RS12325, MetaCyc_GH7L_2551_MONOMER, MEMAR_RS03895, MEMAR_RS12065, MetaCyc_GH7L_2498_MONOMER, rpiA, MetaCyc_GH7L_1412_MONOMER, MEMAR_RS00290, MEMAR_RS07370, MetaCyc_GH7L_59_MONOMER, rbcL, MetaCyc_GH7L_1351_MONOMER, MEMAR_RS09545, MetaCyc_GH7L_1979_MONOMER, MetaCyc_GH7L_812_MONOMER